AGORA2 Escherichia coli 90 0091, a genome-scale metabolic model of Escherichia coli 90 0091: subsystems with one or two reactions

- ATP + Dimethylallyl diphosphate + H+ <-> Isopentenyladenosine-5-triphosphate + Diphosphate in the cytosol. 2-Isopentenyl-diphosphate:ATP delta2-isopentenyltransferase, encoded by WP_000764731.1 or BC08_RS23005.
- ADP + Dimethylallyl diphosphate + H+ <-> Isopnetenyladenosine-5-diphosphate + Diphosphate in the cytosol. 2-Isopentenyl-diphosphate:ADP delta2-isopentenyltransferase, encoded by WP_000764731.1 or BC08_RS23005.
Subsystem: Zeatin biosynthesis

- (Hydroxymethylphenyl)succinyl-CoA + NAD+ <-> Benzoylsuccinyl-CoA + H+ + NADH in the cytosol. (3S)-3-Hydroxyacyl-CoA:NAD+ oxidoreductase, encoded by BC08_RS26830 or BC08_RS18135.
- 4-Methylmuconolactone <-> 3-Methylmuconolactone in the cytosol. 4-Carboxymethyl-4-methylbut-2-en-1,4-olide methylmutase, encoded by WP_001295318.1.
Subsystem: Toluene degradation

- 3-hydroxypropanoyl-CoA(4-) <-> H2O + acryloyl-CoA(4-) in the cytosol. 3-Hydroxypropionyl-CoA hydro-lyase, encoded by (BC08_RS18135 or BC08_RS26830) or (BC08_RS14615 or WP_001069467.1).
Subsystem: Carbon fixation pathways in prokaryotes

- N-(6-Aminohexanoyl)-6-aminohexanoate + H2O <-> 2 6-Aminohexanoate in the cytosol. N-(6-Aminohexanoyl)-6-aminohexanoate amidohydrolase, encoded by WP_001457495.1.
Subsystem: Caprolactam degradation

- 2-Aminobut-2-enoate + H2O <-> 2-Oxobutanoate + Ammonium in the cytosol. 2-Aminobut-2-enoate aminohydrolase (spontaneous), encoded by BC08_RS15110.
Subsystem: Glycine, serine and threonine metabolism

- Biuret + H2O <-> Allophanate + Ammonium in the cytosol. biuret amidohydrolase, encoded by BC08_RS23510 or WP_000114984.1.
- Biuret + H2O + H+ <-> CO2 + Ammonium + Urea in the cytosol. Biuret amidohydrolase, encoded by WP_000114984.1 or BC08_RS23510.
Subsystem: Atrazine degradation

- Benzamide [extracellular space] <-> Benzamide [periplasm]. Benzamide diffusion extracellular to periplasm, no gene assigned.
Subsystem: Transport, extracellular

- (3S)-Citryl-CoA <-> Acetyl-CoA + H+ + Oxaloacetate in the cytosol. (3S)-citryl-CoA oxaloacetate-lyase (acetyl-CoA-forming), encoded by BC08_RS09015 or WP_000478717.1.
Subsystem: C5-branched dibasic acid metabolism

- 2 Ferrocytochrome C + Hydrogen peroxide + 2 H+ -> 2 Ferricytochrome c + 2 H2O in the cytosol. Cytochrome c peroxidase (EC 1.11.1.5), encoded by WP_000784815.1.
- H2O + Diphosphate -> H+ + 2 phosphate in the cytosol. Inorganic Diphosphatase (EC 3.6.1.1), encoded by WP_000055075.1 or BC08_RS00600.
Subsystem: Oxidative phosphorylation

- 25(S)-trihydroxycoprostanoyl-CoA + NAD+ <-> 3a,7a-Dihydroxy-5b-24-oxocholestanoyl-CoA + H+ + NADH in the cytosol. 3alpha,7alpha,24-trihydroxy-5beta-cholestanoyl-CoA oxidoreductase (NAD), encoded by BC08_RS18135 or BC08_RS26830.
- 11-deoxycorticosterone <-> 20-Hydroxy-3-oxopregn-4-en-21-al in the cytosol. 11-Deoxycorticosterone ketol-isomerase, encoded by BC08_RS20930 or WP_001033899.1.
Subsystem: Steroid metabolism

- H2O + Isochorismate -> 2,3-Dihydro-2,3-dihydroxybenzoate + Pyruvate in the cytosol. isochorismatase (EC 3.3.2.1), encoded by BC08_RS04675 or WP_000891621.1.
- 2,3-Dihydro-2,3-dihydroxybenzoate + NAD+ <-> 2,3-Dihydroxybenzoate + H+ + NADH in the cytosol. 2,3-dihydro-2,3-dihydroxybenzoate dehydrogenase (EC 1.3.1.28), encoded by BC08_RS04680.
Subsystem: Biosynthesis of siderophore group nonribosomal peptides

- CDP-4-dehydro-3-6-dideoxy-D-glucose + H2O + NAD+ <-> CDP-4-dehydro-6-deoxy-D-glucose + H+ + NADH in the cytosol. CDP-4-dehydro-3,6-dideoxy-D-glucose:NAD+ 3-oxydoreductase, encoded by WP_000643340.1 or WP_000667044.1.
- CDP-4-dehydro-3-6-dideoxy-D-glucose + H2O + NADP+ <-> CDP-4-dehydro-6-deoxy-D-glucose + H+ + NADPH in the cytosol. CDP-4-dehydro-3,6-dideoxy-D-glucose:NADP+ 3-oxydoreductase, encoded by WP_000643340.1 or WP_000667044.1.
Subsystem: Polyketide sugar unit biosynthesis

- 2,3-Dimethylmalate <-> Propionate + Pyruvate in the cytosol. 2,3-Dimethylmalate pyruvate-lyase, encoded by WP_000640002.1.
Subsystem: Nicotine degradation

- 2-Oxoglutarate + Gibberellin A9 + O2 <-> CO2 + Gibberellin A4 + Succinate in the cytosol. (Gibberellin-9),2-oxoglutarate:oxygen oxidoreductase (3beta-hydroxylating), encoded by WP_000004024.1.
- 2-Oxoglutarate + Gibberellin 20 + O2 -> CO2 + Gibberellin 1 + Succinate in the cytosol. (Gibberellin-20),2-oxoglutarate:oxygen oxidoreductase (3beta-hydroxylating), encoded by WP_000004024.1.
Subsystem: Diterpenoid biosynthesis

- H2O + Lactulose -> D-Fructose + D-Galactose in the cytosol. B-galactosidase (Lactulose), encoded by 1005400.3.4157_12.peg or 1005400.3.651_12.peg.
Subsystem: Heparan sulfate degradation

- L-Glutamyl-tRNA(Glu) + H+ + NADPH -> L-Glutamate 1-semialdehyde + NADP+ + tRNA (Glu) in the cytosol. glutamyl-tRNA reductase (EC 1.2.1.70), encoded by BC08_RS10395 or WP_001299679.1.
- ATP + L-glutamate + tRNA (Glu) -> AMP + L-Glutamyl-tRNA(Glu) + Diphosphate in the cytosol. Glutamyl-tRNA synthetase (EC 6.1.1.17), encoded by BC08_RS18955.
Subsystem: tRNA Charging

- gibberellin A1(1-) + H2O -> GA2 + D-Galactose in the cytosol. Beta-Galactosidase (EC 3.2.1.23), encoded by BC08_RS03435 or WP_000177948.1.
Subsystem: Glycosphingolipid metabolism

- 5(S)-HPETE(1-) + 2 Reduced glutathione -> 5(S)-HETE + Oxidized glutathione + H2O in the cytosol. Glutathione Peroxidase (EC 1.11.1.9), encoded by BC08_RS13845 or WP_001154193.1.
Subsystem: Arachidonic acid metabolism

- 3a,7a-Dihydroxy-5b-24-oxocholestanoyl-CoA + CoA -> chenodeoxycholoyl coenzyme a + Propanoyl-CoA in the cytosol. Propanoyl Coenzyme A C-Acyltransferase cytosolic, encoded by BC08_RS03425 or WP_001301800.1.
- NAD+ + 5beta-cholestane-3alpha,7alpha,26-triol <-> H+ + NADH + 3alpha,7alpha-dihydroxy-5beta-cholestan-26-al in the cytosol. Alcohol Dehydrogenase Bile Acid Biosynthesis, encoded by BC08_RS03345 or BC08_RS25210 or BC08_RS12235 or BC08_RS00780.
Subsystem: Bile acid synthesis

- Protein serine <-> [Protein]-D-serine in the cytosol. [Protein]-L-serine epimerase, encoded by BC08_RS27505 or WP_000201819.1.
- ATP + Protein histidine -> ADP + H+ + Protein N-pros-phosphohistidine in the cytosol. ATP:protein-L-histidine N(pi)-phosphotransferase, encoded by BC08_RS22670 or WP_000095707.1 or BC08_RS17915.
Subsystem: Histone phosphorylation

- cis-2-Methyl-5-isopropylhexa-2,5-dienal + H2O + NAD+ <-> cis-2-Methyl-5-isopropylhexa-2,5-dienoic acid + 2 H+ + NADH in the cytosol. cis-2-Methyl-5-isopropylhexa-2,5-dienal dehydrogenase, encoded by BC08_RS24180 or WP_000799956.1.
- H2O + NAD+ + trans-2-Methyl-5-isopropylhexa-2,5-dienal <-> 2 H+ + NADH + trans-2-Methyl-5-isopropylhexa-2,5-dienoic acid in the cytosol. trans-2-Methyl-5-isopropylhexa-2,5-dienal dehydrogenase, encoded by BC08_RS24180 or WP_000799956.1.
Subsystem: Limonene and pinene degradation

- 2-Methylnaphthalene + Fumarate -> Naphthyl-2-methyl-succinic acid in the cytosol. Spore photoproduct lyase (EC 4.1.99.-), encoded by WP_001076997.1.
- Naphthyl-2-methyl-succinic acid + Succinyl-CoA <-> Naphthyl-2-methyl-succinyl-CoA + Succinate in the cytosol. Acetyl-CoA:acetoacetyl-CoA transferase, alpha subunit (EC 2.8.3.8) (EC 2.8.3.-), encoded by BC08_RS13755 and BC08_RS13755.
Subsystem: Naphthalene degradation

- Ornithine <-> D-ornithinium(1+) in the cytosol. Ornithine racemase, encoded by BC08_RS18135 or BC08_RS26830.
Subsystem: D-Arginine and D-ornithine metabolism

- (Z)-Phenylacetaldehyde oxime <-> Benzyl cyanide + H2O in the cytosol. (Z)-phenylacetaldehyde-oxime hydro-lyase, encoded by BC08_RS10260 or BC08_RS28050.
Subsystem: Cyanoamino acid metabolism

- H2O + pantetheine -> cysteaminium + (R)-Pantothenate in the cytosol. (R)-Pantetheine Amidohydrolase (EC 3.5.1.92), encoded by WP_000368529.1 or BC08_RS14020.
- N-[(R)-pantothenoyl]-L-cysteinate + ATP <-> N-((R)-4-Phosphopantothenoyl)-L-cysteine + ADP + H+ in the cytosol. ATP:Pantothenate 4-Phosphotransferase (EC 2.7.1.33), encoded by BC08_RS27520.
Subsystem: CoA catabolism

- ATP + Lipoate <-> lipoyl-AMP(1-) + Diphosphate in the cytosol. RE1944 (EC 2.3.1.65), encoded by BC08_RS32730.
Subsystem: Lipoate metabolism

- 1,2-Dehydroreticulinium + NADPH <-> NADP+ + (R)-Reticuline in the cytosol. (R)-reticuline:NADP+ oxidoreductase, encoded by WP_001143832.1 or BC08_RS24745.
- S-Adenosyl-L-methionine + Phospholipid olefinic fatty acid <-> S-Adenosyl-L-homocysteine + H+ + Phospholipid methylene fatty acid in the cytosol. S-Adenosyl-L-methionine:unsaturated-phospholipid methyltransferase, encoded by BC08_RS26775.
Subsystem: Isoquinoline alkaloid biosynthesis

- H2O + Sedoheptulose 1,7-bisphosphate -> phosphate + Sedoheptulose 7-phosphate in the cytosol. Sedoheptulose 1,7-bisphosphate 1-phosphohydrolase, encoded by BC08_RS16180.
Subsystem: Carbon fixation in photosynthetic organisms

- H2O + Se-Adenosylselenohomocysteine -> Adenosine + Selenohomocysteine in the cytosol. Se-Adenosylselenohomocysteine Hydrolase (EC 3.3.1.1), encoded by WP_000891621.1.
- ATP + H2O + Selenide -> AMP + phosphate + Selenophosphate in the cytosol. Selenophosphate Synthase (EC 2.7.9.3), encoded by BC08_RS14125 or (WP_000371930.1 or WP_001302096.1).
Subsystem: Selenoamino acid metabolism